iSF_1195 (pascalaldo/bigg_models_data): genome-scale metabolic model of an organism or community that the file does not name
File iSF_1195.xml in the GitHub repository pascalaldo/bigg_models_data.

The model has 2632 reactions, 1918 metabolites and 1194 genes. Metabolites by compartment: cytosol 1061, periplasm 472, extracellular space 385.
The model file names no subsystems; reactions are grouped by the subsystem or pathway that their identifiers have in BiGG, VMH, KEGG or MetaCyc, so a group may be only a fragment of its pathway.

Subsystems (reactions, genes):
- Transport, Inner Membrane: 317, 205
- Transport, Outer Membrane Porin: 287, 7
- Glycerophospholipid metabolism: 226, 24
- Exchange and demand reactions: 220, 0
- Cofactor and Prosthetic Group Biosynthesis: 218, 174
- Exchange/demand reaction: 173, 0
- Alternate Carbon Metabolism: 154, 130
- Nucleotide Salvage Pathway: 137, 76
- Cell Envelope Biosynthesis: 132, 50
- Inorganic Ion Transport and Metabolism: 112, 66
- Lipopolysaccharide Biosynthesis / Recycling: 59, 46
- Membrane Lipid Metabolism: 49, 14
- Transport, Outer Membrane: 45, 22
- Oxidative Phosphorylation: 45, 72
- Arginine and proline metabolism: 39, 38
- Murein Recycling: 38, 29
- Transport: 26, 28
- Purine and Pyrimidine Biosynthesis: 25, 22
- tRNA charging: 22, 23
- Tyrosine, Tryptophan, and Phenylalanine Metabolism: 22, 23
- Glycolysis / Gluconeogenesis: 22, 32
- Reactions with no subsystem: 20, 25
- Valine, leucine, and isoleucine metabolism: 16, 15
- Threonine and Lysine Metabolism: 16, 16
- Murein Biosynthesis: 15, 9
- Citric Acid Cycle: 14, 21
- Glycine and Serine Metabolism: 14, 14
- Cysteine Metabolism: 13, 22
- Methionine Metabolism: 13, 12
- Pentose phosphate pathway: 12, 12
- Pyruvate metabolism: 10, 19
- Histidine metabolism: 10, 9
- Nitrogen metabolism: 10, 14
- Alanine and Aspartate Metabolism: 9, 12
- Folate Metabolism: 9, 10
- Methylglyoxal Metabolism: 8, 7
- Anaplerotic Reactions: 8, 9
- 4 hydroxyphenylacetate catabolism: 8, 8
- Transport, periplasmatic: 6, 1
- Glutamate metabolism: 6, 10
- Glyoxylate Metabolism: 4, 4
- Alternate Carbon source: 4, 6
- Aromatic Acid Breakdown: 4, 8
- Alternate Carbon: 2, 1
- Biomass and maintenance functions: 2, 2
- ROS Detoxification: 2, 4
- Respiration: 2, 1
- Glycine, serine, alanine, and threonine metabolism: 2, 2
- Tyrosine metabolism: 2, 2
- Lysine metabolism: 2, 2
- penicillin breakdown: 2, 4
- Sulfite metabolism: 1, 1
- Iron uptake and metabolism: 1, 3
- Glutathione metabolism: 1, 1
- Butanoate metabolism: 1, 1
- Selenoamino acid metabolism: 1, 1
- Sulfur metabolism: 1, 2
- Cofactor and Prosthetic Group Metabolism: 1, 4
- Nucleotides and nucleic acids: 1, 0
- Fatty acid oxidation: 1, 1
- Translation: 1, 1
- Purine synthesis: 1, 1
- Tryptophan metabolism: 1, 1
- Transport, extracellular: 1, 0
- Benzoate degradation: 1, 1
- Other Amino Acid Metabolism: 1, 2
- Fructose and mannose metabolism: 1, 1
- Ubiquinone Biosynthesis: 1, 1
- Raffinose Metabolism: 1, 1
- Phenylalanine metabolism: 1, 1

Biomass reaction E. coli biomass objective function (iJO1366) - WT - with 53.95 GAM estimate: 0.000223 10-Formyltetrahydrofolate [cytosol] + 0.000223 2-Demethylmenaquinol 8 [cytosol] + 2.5e-05 [2Fe-2S] iron-sulfur cluster [cytosol] + 0.000248 [4Fe-4S] iron-sulfur cluster [cytosol] + 0.000223 5-Methyltetrahydrofolate [cytosol] + 0.000279 Acetyl-CoA [cytosol] + 0.000223 Adenosylcobalamin [cytosol] + 0.499149 L-Alanine [cytosol] + 0.000223 S-Adenosyl-L-methionine [cytosol] + 0.28742 L-Arginine [cytosol] + 0.234232 L-Asparagine [cytosol] + 0.234232 L-Aspartate [cytosol] + 54.12 ATP [cytosol] + 0.000116 bis-molybdopterin guanine dinucleotide [cytosol] + 2e-06 Biotin [cytosol] + 0.004952 Calcium [cytosol] + 0.000223 chorismate [cytosol] + 0.004952 Chloride [cytosol] + 0.002944 cardiolipin (tetrahexadecanoyl, n-C16:0) [periplasm] + 0.00229 cardiolipin (tetrahexadec-9-enoyl, n-C16:1) [periplasm] + 0.00118 cardiolipin (tetraoctadec-11-enoyl, n-C18:1) [periplasm] + 0.000168 Coenzyme A [cytosol] + 2.4e-05 Co2+ [cytosol] + 0.008151 core oligosaccharide lipid A [extracellular space] + 0.129799 CTP [cytosol] + 0.000674 Cu2+ [cytosol] + 0.088988 L-Cysteine [cytosol] + 0.024805 dATP [cytosol] + 0.025612 dCTP [cytosol] + 0.025612 dGTP [cytosol] + 0.024805 dTTP [cytosol] + 0.000223 Enterochelin [cytosol] + 0.000223 Flavin adenine dinucleotide oxidized [cytosol] + 0.006388 Fe2+ [cytosol] + 0.007428 Fe3+ [cytosol] + 0.255712 L-Glutamine [cytosol] + 0.255712 L-Glutamate [cytosol] + 0.595297 Glycine [cytosol] + 0.154187 Glycogen [cytosol] + 0.000223 Reduced glutathione [cytosol] + 0.209121 GTP [cytosol] + 48.7529 H2O [cytosol] + 0.000223 Heme O [cytosol] + 0.092056 L-Histidine [cytosol] + 0.282306 L-Isoleucine [cytosol] + 0.18569 potassium [cytosol] + 0.437778 L-Leucine [cytosol] + 3e-06 lipoate (protein bound) [cytosol] + 0.333448 L-Lysine [cytosol] + 3.1e-05 Malonyl-CoA [cytosol] + 0.149336 L-Methionine [cytosol] + 0.008253 magnesium [cytosol] + 0.000223 5,10-Methylenetetrahydrofolate [cytosol] + 0.000658 Mn2+ [cytosol] + 7e-06 Molybdate [cytosol] + 7e-06 molybdopterin cytosine dinucleotide [cytosol] + 7e-06 molybdopterin guanine dinucleotide [cytosol] + 0.000223 Menaquinol 8 [cytosol] + 0.001345 two linked disacharide tripeptide murein units (uncrosslinked, middle of chain) [periplasm] + 0.000605 two disacharide linked murein units, tripeptide crosslinked tetrapeptide (A2pm->D-ala) (middle of chain) [periplasm] + 0.005381 two linked disacharide tetrapeptide murein units (uncrosslinked, middle of chain) [periplasm] + 0.005448 two disacharide linked murein units, tetrapeptide corsslinked tetrapeptide (A2pm->D-ala) (middle of chain) [periplasm] + 0.000673 three disacharide linked murein units (tetrapeptide crosslinked tetrapeptide (A2pm->D-ala) & tetrapeptide corsslinked tetrapeptide (A2pm->D-ala)) (middle of chain) [periplasm] + 0.001787 Nicotinamide adenine dinucleotide [cytosol] + 4.5e-05 Nicotinamide adenine dinucleotide - reduced [cytosol] + 0.000112 Nicotinamide adenine dinucleotide phosphate [cytosol] + 0.000335 Nicotinamide adenine dinucleotide phosphate - reduced [cytosol] + 0.012379 Ammonium [cytosol] + 0.000307 nickel [cytosol] + 0.012366 phosphatidylethanolamine (dihexadecanoyl, n-C16:0) [cytosol] + 0.031798 phosphatidylethanolamine (dihexadecanoyl, n-C16:0) [periplasm] + 0.009618 phosphatidylethanolamine (dihexadec-9enoyl, n-C16:1) [cytosol] + 0.024732 phosphatidylethanolamine (dihexadec-9enoyl, n-C16:1) [periplasm] + 0.004957 phosphatidylethanolamine (dioctadec-11-enoyl, n-C18:1) [cytosol] + 0.012747 phosphatidylethanolamine (dioctadec-11-enoyl, n-C18:1) [periplasm] + 0.005707 Phosphatidylglycerol (dihexadecanoyl, n-C16:0) [cytosol] + 0.004892 Phosphatidylglycerol (dihexadecanoyl, n-C16:0) [periplasm] + 0.004439 Phosphatidylglycerol (dihexadec-9-enoyl, n-C16:1) [cytosol] + 0.003805 Phosphatidylglycerol (dihexadec-9-enoyl, n-C16:1) [periplasm] + 0.002288 Phosphatidylglycerol (dioctadec-11-enoyl, n-C18:1) [cytosol] + 0.001961 Phosphatidylglycerol (dioctadec-11-enoyl, n-C18:1) [periplasm] + 0.180021 L-Phenylalanine [cytosol] + 0.000223 Protoheme [cytosol] + 0.214798 L-Proline [cytosol] + 0.03327 Putrescine [cytosol] + 0.000223 Pyridoxal 5'-phosphate [cytosol] + 0.000223 Ubiquinol-8 [cytosol] + 0.000223 Riboflavin [cytosol] + 0.209684 L-Serine [cytosol] + 0.000223 Siroheme [cytosol] + 0.004126 Sulfate [cytosol] + 0.006744 Spermidine [cytosol] + 9.8e-05 Succinyl-CoA [cytosol] + 0.000223 5,6,7,8-Tetrahydrofolate [cytosol] + 0.000223 Thiamine diphosphate [cytosol] + 0.246506 L-Threonine [cytosol] + 0.055234 L-Tryptophan [cytosol] + 0.133993 L-Tyrosine [cytosol] + 5.5e-05 Undecaprenyl diphosphate [cytosol] + 0.140101 UTP [cytosol] + 0.411184 L-Valine [cytosol] + 0.000324 Zinc [cytosol] => 53.95 ADP [cytosol] + 53.95 H+ [cytosol] + 53.9459 Phosphate [cytosol] + 0.749831 Diphosphate [cytosol]

Biomass reaction E. coli biomass objective function (iJO1366) - core - with 53.95 GAM estimate: 0.000223 10-Formyltetrahydrofolate [cytosol] + 2.6e-05 [2Fe-2S] iron-sulfur cluster [cytosol] + 0.000223 2-Octaprenyl-6-hydroxyphenol [cytosol] + 0.00026 [4Fe-4S] iron-sulfur cluster [cytosol] + 0.513689 L-Alanine [cytosol] + 0.000223 S-Adenosyl-L-methionine [cytosol] + 0.295792 L-Arginine [cytosol] + 0.241055 L-Asparagine [cytosol] + 0.241055 L-Aspartate [cytosol] + 54.1248 ATP [cytosol] + 0.000122 bis-molybdopterin guanine dinucleotide [cytosol] + 2e-06 Biotin [cytosol] + 0.005205 Calcium [cytosol] + 0.005205 Chloride [cytosol] + 0.000576 Coenzyme A [cytosol] + 2.5e-05 Co2+ [cytosol] + 0.133508 CTP [cytosol] + 0.000709 Cu2+ [cytosol] + 0.09158 L-Cysteine [cytosol] + 0.026166 dATP [cytosol] + 0.027017 dCTP [cytosol] + 0.027017 dGTP [cytosol] + 0.026166 dTTP [cytosol] + 0.000223 Flavin adenine dinucleotide oxidized [cytosol] + 0.006715 Fe2+ [cytosol] + 0.007808 Fe3+ [cytosol] + 0.26316 L-Glutamine [cytosol] + 0.26316 L-Glutamate [cytosol] + 0.612638 Glycine [cytosol] + 0.215096 GTP [cytosol] + 48.6015 H2O [cytosol] + 0.094738 L-Histidine [cytosol] + 0.290529 L-Isoleucine [cytosol] + 0.195193 potassium [cytosol] + 0.019456 KDO(2)-lipid IV(A) [extracellular space] + 0.450531 L-Leucine [cytosol] + 0.343161 L-Lysine [cytosol] + 0.153686 L-Methionine [cytosol] + 0.008675 magnesium [cytosol] + 0.000223 5,10-Methylenetetrahydrofolate [cytosol] + 0.000691 Mn2+ [cytosol] + 7e-06 Molybdate [cytosol] + 0.013894 two disacharide linked murein units, pentapeptide crosslinked tetrapeptide (A2pm->D-ala) (middle of chain) [periplasm] + 0.001831 Nicotinamide adenine dinucleotide [cytosol] + 0.000447 Nicotinamide adenine dinucleotide phosphate [cytosol] + 0.013013 Ammonium [cytosol] + 0.000323 nickel [cytosol] + 0.017868 phosphatidylethanolamine (dihexadecanoyl, n-C16:0) [cytosol] + 0.045946 phosphatidylethanolamine (dihexadecanoyl, n-C16:0) [periplasm] + 0.054154 phosphatidylethanolamine (dihexadec-9enoyl, n-C16:1) [cytosol] + 0.02106 phosphatidylethanolamine (dihexadec-9enoyl, n-C16:1) [periplasm] + 0.185265 L-Phenylalanine [cytosol] + 0.000223 Protoheme [cytosol] + 0.221055 L-Proline [cytosol] + 0.000223 Pyridoxal 5'-phosphate [cytosol] + 0.000223 Riboflavin [cytosol] + 0.215792 L-Serine [cytosol] + 0.000223 Siroheme [cytosol] + 0.004338 Sulfate [cytosol] + 0.000223 5,6,7,8-Tetrahydrofolate [cytosol] + 0.000223 Thiamine diphosphate [cytosol] + 0.253687 L-Threonine [cytosol] + 0.056843 L-Tryptophan [cytosol] + 0.137896 L-Tyrosine [cytosol] + 5.5e-05 Undecaprenyl diphosphate [cytosol] + 0.144104 UTP [cytosol] + 0.423162 L-Valine [cytosol] + 0.000341 Zinc [cytosol] => 53.95 ADP [cytosol] + 53.95 H+ [cytosol] + 53.9457 Phosphate [cytosol] + 0.773903 Diphosphate [cytosol]